Valine, leucine, and isoleucine metabolism in an organism or community that the file does not name
Subsystem of JB_bin_11_pep (JianfengLiu1/Biohydrogen_GEMs_iMeta), a genome-scale metabolic model of an organism or community that the file does not name. It holds 14 reactions and 6 genes.
The model file names no subsystems; reactions are grouped by the subsystem or pathway that their identifiers have in BiGG, VMH, KEGG or MetaCyc, so a group may be only a fragment of its pathway.

1. Isoleucine transaminase (ILETA), EC 2.6.1.42
   2-Oxoglutarate + L-Isoleucine ⇌ (S)-3-Methyl-2-oxopentanoate + L-Glutamate  (cytosol)
   Genes: JB_bin_11_GM001891

2. Leucine transaminase (LEUTA), EC 2.6.1.42, 2.6.1.6, 2.6.1.67
   2-Oxoglutarate + L-Leucine ⇌ 4-Methyl-2-oxopentanoate + L-Glutamate  (cytosol)
   Genes: JB_bin_11_GM001891

3. Valine transaminase (VALTA), EC 2.6.1.42, 2.6.1.6
   2-Oxoglutarate + L-Valine ⇌ 3-Methyl-2-oxobutanoate + L-Glutamate  (cytosol)
   Genes: JB_bin_11_GM001891

4. 2-isopropylmalate synthase (IPPS), EC 2.3.3.13
   3-Methyl-2-oxobutanoate + Acetyl-CoA + H2O → 3-Carboxy-3-hydroxy-4-methylpentanoate + CoA + H+  (cytosol)
   Genes: JB_bin_11_GM002317 or JB_bin_11_GM002323

5. 2-isopropylmalate hydratase (IPPMIb), EC 4.2.1.33
   2-Isopropylmaleate + H2O ⇌ 3-Carboxy-3-hydroxy-4-methylpentanoate  (cytosol)
   Genes: JB_bin_11_GM002320 or (JB_bin_11_GM002319 and JB_bin_11_GM002320)

6. 3-isopropylmalate dehydrogenase (IPMD), EC 1.1.1.85
   3-Carboxy-2-hydroxy-4-methylpentanoate + NAD+ → 3-Carboxy-4-methyl-2-oxopentanoate + H+ + NADH  (cytosol)
   Genes: JB_bin_11_GM002315

7. 2-Oxo-4-methyl-3-carboxypentanoate decarboxylation (OMCDC), EC 1.1.1.85
   3-Carboxy-4-methyl-2-oxopentanoate + H+ → 4-Methyl-2-oxopentanoate + CO2  (cytosol)
   Genes: JB_bin_11_GM002315 (can also be spontaneous)

8. 3-isopropylmalate dehydratase (IPPMIa), EC 4.2.1.33
   3-Carboxy-2-hydroxy-4-methylpentanoate ⇌ 2-Isopropylmaleate + H2O  (cytosol)
   Genes: JB_bin_11_GM002320 or (JB_bin_11_GM002319 and JB_bin_11_GM002320)

9. Acetolactate synthase (ACLS), EC 2.2.1.6
   H+ + 2 Pyruvate → (S)-2-Acetolactate + CO2  (cytosol)

10. Ketol-acid reductoisomerase (2,3-dihydroxy-3-methylbutanoate) (KARA1), EC 1.1.1.383, 1.1.1.86
   (R)-2,3-Dihydroxy-3-methylbutanoate + NADP+ ⇌ (S)-2-Acetolactate + H+ + NADPH  (cytosol)

11. Dihydroxy-acid dehydratase (2,3-dihydroxy-3-methylbutanoate) (DHAD1), EC 4.2.1.9
   (R)-2,3-Dihydroxy-3-methylbutanoate → 3-Methyl-2-oxobutanoate + H2O  (cytosol)

12. 2-aceto-2-hydroxybutanoate synthase (ACHBS), EC 2.2.1.6
   2-Oxobutanoate + H+ + Pyruvate → (S)-2-Aceto-2-hydroxybutanoate + CO2  (cytosol)

13. Ketol-acid reductoisomerase (2-Acetolactate) (KARA2), EC 1.1.1.86
   (S)-2-Aceto-2-hydroxybutanoate + H+ + NADPH ⇌ (R)-2,3-Dihydroxy-3-methylpentanoate + NADP+  (cytosol)

14. Dihydroxy-acid dehydratase (2,3-dihydroxy-3-methylpentanoate) (DHAD2), EC 4.2.1.9
   (R)-2,3-Dihydroxy-3-methylpentanoate → (S)-3-Methyl-2-oxopentanoate + H2O  (cytosol)